SRR9220240.asm1 (Gibbons-Lab/2021_microbiome_course_data): penicillin breakdown
Organism: an organism or community that the file does not name
3 reactions and 4 genes.
The model file names no subsystems; reactions are grouped by the subsystem or pathway that their identifiers have in BiGG, VMH, KEGG or MetaCyc, so a group may be only a fragment of its pathway.

reaction | equation | compartment | EC | gene rule | PMID
6 aminopenicillanic acid transport via outer membrane porin | 6 Aminopenicillanic acid [extracellular space] <-> 6 Aminopenicillanic acid [periplasm] | several | - | k141_1087_37 or k141_1331_12 or k141_1497_62 or k141_872_9 | -
Penicillin Amidase | H2O + Penicillin G C16H18N2O4S <-> 6 Aminopenicillanic acid + Phenylacetic acid | periplasm | 3.5.1.11 | - | -
Penicillin transport via outer membrane porin | Penicillin G C16H18N2O4S [extracellular space] <-> Penicillin G C16H18N2O4S [periplasm] | several | - | k141_1087_37 or k141_1331_12 or k141_1497_62 or k141_872_9 | -